# De Novo Triacylglycerol Biosynthesis TG(i-20:0/19:0/8:0) (SMP0040081, PW040985)

Organism: Homo sapiens
Category: Metabolic

## Description
A triglyceride (TG, triacylglycerol, TAG, or triacylglyceride) is an ester derived from glycerol and three fatty acids. Triglycerides are the main constituents of body fat in humans and other animals, as well as vegetable fat. They are also present in the blood to enable the bidirectional transference of adipose fat and blood glucose from the liver, and are a major component of human skin oils. (Wikipedia) De novo biosynthesis of triglycerides is also known as the phosphatidic acid pathway, and it is mainly associated with the liver and adipose tissue. All membrane-localized enzymes are coloured dark green in the image. First, dihydroxyacetone phosphate (or glycerone phosphate) from glycolysis is used by the cytosolic enzyme glycerol-3-phosphate dehydrogenase [NAD(+)] to synthesize sn-glycerol 3-phosphate. Second, the mitochondrial outer membrane enzyme glycerol-3-phosphate acyltransferase esterifies an acyl-group to the sn-1 position of sn-glycerol 3-phosphate to form 1-acyl-sn-glycerol 3-phosphate (lysophosphatidic acid or LPA). The next three steps are localized to the endoplasmic reticulum membrane. The enzyme 1-acyl-sn-glycerol-3-phosphate acyltransferase converts LPA into phosphatidic acid (1,2-diacyl-sn-glycerol 3-phosphate) by esterifying an acyl-group to the sn-2 position of the glycerol backbone. Next, magnesium-dependent phosphatidate phosphatase catalyzes the conversion of phosphatidic acid into diacylglycerol. Last, the enzyme diacylglycerol O-acyltransferase synthesizes triacylglycerol from diacylglycerol and a fatty acyl-CoA.

## Steps
1. NADH + Dihydroxyacetone phosphate + Hydrogen Ion => NAD + Glycerol 3-phosphate; catalysed by Glycerol-3-phosphate dehydrogenase [NAD(+)], cytoplasmic (GPD1)
2. Isoeicosanoyl-CoA + Glycerol 3-phosphate => Coenzyme A + LPA(i-20:0/0:0); catalysed by Glycerol-3-phosphate acyltransferase 1, mitochondrial (GPAM)
3. LPA(i-20:0/0:0) + Nonadecanoyl-CoA => Coenzyme A + PA(i-20:0/19:0); catalysed by 1-acyl-sn-glycerol-3-phosphate acyltransferase alpha (AGPAT1)
4. PA(i-20:0/19:0) + Water => DG(i-20:0/19:0/0:0) + Phosphate; catalysed by Phosphatidate phosphatase LPIN1 (LPIN1)
5. DG(i-20:0/19:0/0:0) + Octanoyl-CoA => Coenzyme A + TG(i-20:0/19:0/8:0); catalysed by Diacylglycerol O-acyltransferase 1 (DGAT1)

## Linked pathways
Glycolysis via Dihydroxyacetone phosphate

## Proteins
Glycerol-3-phosphate acyltransferase 1, mitochondrial (GPAM, Q9HCL2); Glycerol-3-phosphate dehydrogenase [NAD(+)], cytoplasmic (GPD1, P21695); 1-acyl-sn-glycerol-3-phosphate acyltransferase alpha (AGPAT1, Q99943); Diacylglycerol O-acyltransferase 1 (DGAT1, O75907); Phosphatidate phosphatase LPIN1 (LPIN1, Q14693)

## Metabolites
Coenzyme A; DG(i-20:0/19:0/0:0); Dihydroxyacetone phosphate; Glycerol 3-phosphate; Hydrogen Ion; Isoeicosanoyl-CoA; LPA(i-20:0/0:0); NAD; NADH; Nonadecanoyl-CoA; Octanoyl-CoA; PA(i-20:0/19:0); Phosphate; TG(i-20:0/19:0/8:0); Water

## References
PMID 18238778, PMID 21873652, PMID 16214399, PMID 8944226, PMID 24549054, PMID 7772607, PMID 14702039, PMID 17974005